Pathway: Microbial metabolism in diverse environments - Rhizophagus irregularis
KEGG pathway rie01120
Organism: Rhizophagus irregularis (Eukaryotes > Fungi > Fungi incertae sedis > Mucoromycota)
Projected from a reference pathway through KEGG orthologs, so not all of it need apply to this organism.
Class: Pathway map

## Assimilatory nitrate reduction, nitrate => ammonia (module M00531, complete in this genome)
1. Nitrate <=> Nitrite. Reaction R00791 or R00794 or R00796 or R00798. No gene is listed for this step.
2. Nitrite <=> Ammonia. Ammonia + 3 NAD+ + 2 H2O <=> Nitrite + 3 NADH + 3 H+ (R00787, EC 1.7.1.4). Catalysed by nitrite reductase (NAD(P)H): OCT59_003012. Alternatively: Ammonia + 3 NADP+ + 2 H2O <=> Nitrite + 3 NADPH + 3 H+ (R00789, EC 1.7.1.4). Catalysed by nitrite reductase (NAD(P)H): OCT59_003012.

## C4-dicarboxylic acid cycle, phosphoenolpyruvate carboxykinase type (module M00170, partly present)
1. Phosphoenolpyruvate <=> Oxaloacetate. Reaction R00345. No gene is listed for this step.
2. Oxaloacetate <=> L-Aspartate. L-Aspartate + 2-Oxoglutarate <=> Oxaloacetate + L-Glutamate (R00355, EC 2.6.1.1). Catalysed by aspartate aminotransferase, cytoplasmic: OCT59_022430; aspartate aminotransferase, mitochondrial: OCT59_022423.
3. L-Aspartate <=> Oxaloacetate. Reaction R00355 (OCT59_022430, OCT59_022423), as in step 2 of module M00170.
4. Oxaloacetate <=> Phosphoenolpyruvate. ATP + Oxaloacetate <=> ADP + Phosphoenolpyruvate + CO2 (R00341, EC 4.1.1.49). Catalysed by phosphoenolpyruvate carboxykinase (ATP): OCT59_010805.

## Further reactions
- Acetyl-CoA <=> Malonyl-CoA. ATP + Acetyl-CoA + HCO3- <=> ADP + Orthophosphate + Malonyl-CoA (R00742, EC 6.4.1.2). Catalysed by acetyl-CoA carboxylase / biotin carboxylase 1: OCT59_029816.
- Propanoyl-CoA <=> (S)-Methylmalonyl-CoA. ATP + Propanoyl-CoA + HCO3- <=> ADP + Orthophosphate + (S)-Methylmalonyl-CoA (R01859, EC 6.4.1.3). Catalysed by propionyl-CoA carboxylase beta subunit: OCT59_011160.
- Succinate <=> Fumarate. Quinone + Succinate <=> Hydroquinone + Fumarate (R02164, EC 1.3.5.1). Catalysed by succinate dehydrogenase (ubiquinone) iron-sulfur subunit: OCT59_008211.
- Oxaloacetate <=> (S)-Malate. (S)-Malate + NAD+ <=> Oxaloacetate + NADH + H+ (R00342, EC 1.1.1.37). Catalysed by malate dehydrogenase: OCT59_014593, OCT59_024871.
- Isocitrate <=> cis-Aconitate. Isocitrate <=> cis-Aconitate + H2O (R01900, EC 4.2.1.3). Catalysed by aconitate hydratase: OCT59_001933.
- cis-Aconitate <=> Citrate. Citrate <=> cis-Aconitate + H2O (R01325, EC 4.2.1.3). Catalysed by aconitate hydratase: OCT59_001933.
- (Z)-But-1-ene-1,2,4-tricarboxylate <=> Homoisocitrate. Homoisocitrate <=> (Z)-But-1-ene-1,2,4-tricarboxylate + H2O (R04371, EC 4.2.1.36). Catalysed by homoaconitate hydratase: OCT59_029567.
- Oxaloacetate + Acetyl-CoA <=> Citrate. Citrate + CoA <=> Acetyl-CoA + H2O + Oxaloacetate (R00351, EC 2.3.3.1). Catalysed by citrate synthase: OCT59_008807.
- D-Glucono-1,5-lactone 6-phosphate <=> 6-Phospho-D-gluconate. D-Glucono-1,5-lactone 6-phosphate + H2O <=> 6-Phospho-D-gluconate (R02035, EC 3.1.1.31). Catalysed by 6-phosphogluconolactonase: OCT59_019800.
- (2R)-3-Sulfolactate <=> 3-Sulfopyruvate. (2R)-3-Sulfolactate + NAD+ <=> 3-Sulfopyruvate + NADH + H+ (R07136, EC 1.1.1.37). Catalysed by malate dehydrogenase: OCT59_014593, OCT59_024871.
- 3-Oxopropanoate <=> Acetyl-CoA. 3-Oxopropanoate + CoA + NAD+ <=> Acetyl-CoA + CO2 + NADH + H+ (R00705, EC 1.2.1.18, 1.2.1.27). Catalysed by malonate-semialdehyde dehydrogenase (acetylating) / methylmalonate-semialdehyde dehydrogenase: OCT59_017562.
- 3-Oxopropanoate <=> Acetyl-CoA. 3-Oxopropanoate + CoA + NADP+ <=> Acetyl-CoA + CO2 + NADPH + H+ (R00706, EC 1.2.1.18). Catalysed by malonate-semialdehyde dehydrogenase (acetylating) / methylmalonate-semialdehyde dehydrogenase: OCT59_017562.
- Glycerone <=> Glycerone phosphate. ATP + Glycerone <=> ADP + Glycerone phosphate (R01011, EC 2.7.1.29). Catalysed by triose/dihydroxyacetone kinase / FAD-AMP lyase (cyclizing): OCT59_021647.
- Adenylyl sulfate <=> 3'-Phosphoadenylyl sulfate. ATP + Adenylyl sulfate <=> ADP + 3'-Phosphoadenylyl sulfate (R00509, EC 2.7.1.25). Catalysed by adenylylsulfate kinase: OCT59_012007.
- Ethylene oxide <=> Ethylene glycol. Ethylene oxide + H2O <=> Ethylene glycol (R05842, EC 3.3.2.10). Catalysed by soluble epoxide hydrolase / lipid-phosphate phosphatase: OCT59_017452.
- Fumarate + Acetoacetate <=> 4-Fumarylacetoacetate. Acetoacetate + Fumarate <=> 4-Fumarylacetoacetate + H2O (R01364, EC 3.7.1.2). Catalysed by fumarylacetoacetase: OCT59_007399.
- Pyruvate <=> Acetyl-CoA. Pyruvate + CoA + NAD+ <=> Acetyl-CoA + CO2 + NADH + H+ (R00209, EC 1.2.1.104). Catalysed by pyruvate dehydrogenase E2 component (dihydrolipoyllysine-residue acetyltransferase): OCT59_013908.
- L-Glutamate <=> L-Glutamine. 2 L-Glutamate + NAD+ <=> L-Glutamine + 2-Oxoglutarate + NADH + H+ (R00093, EC 1.4.1.14). Catalysed by glutamate synthase (NADH): OCT59_005483.
- L-Glutamate <=> 2-Oxoglutarate. L-Glutamate + NAD+ + H2O <=> 2-Oxoglutarate + Ammonia + NADH + H+ (R00243, EC 1.4.1.2). Catalysed by glutamate dehydrogenase: OCT59_012204.
- 2-Oxoglutarate <=> Succinyl-CoA. 2-Oxoglutarate + CoA + NAD+ <=> Succinyl-CoA + CO2 + NADH + H+ (R08549, EC 1.2.1.105). Catalysed by 2-oxoglutarate dehydrogenase E1 component: OCT59_030095; 2-oxoglutarate dehydrogenase E2 component (dihydrolipoamide succinyltransferase): OCT59_017460.
- L-Glutamate <=> 4-Aminobutanoate. L-Glutamate <=> 4-Aminobutanoate + CO2 (R00261, EC 4.1.1.15). Catalysed by glutamate decarboxylase: OCT59_007985.
- Isocitrate <=> Glyoxylate. Isocitrate <=> Succinate + Glyoxylate (R00479, EC 4.1.3.1). Catalysed by isocitrate/methylisocitrate lyase: OCT59_018795.
- Homogentisate <=> 4-Maleylacetoacetate. Homogentisate + Oxygen <=> 4-Maleylacetoacetate (R02519, EC 1.13.11.5). Catalysed by homogentisate 1,2-dioxygenase: OCT59_005202.
- 5-Methyltetrahydrofolate <=> 5,10-Methylenetetrahydrofolate. 5-Methyltetrahydrofolate + NADP+ <=> 5,10-Methylenetetrahydrofolate + NADPH + H+ (R01224, EC 1.5.1.53). Catalysed by methylenetetrahydrofolate reductase (NADPH): OCT59_018836.
- Xanthine <=> Urate. Xanthine + NAD+ + H2O <=> Urate + NADH + H+ (R02103, EC 1.17.1.4). Catalysed by xanthine dehydrogenase/oxidase: OCT59_028362.
- O-Succinyl-L-homoserine + Hydrogen sulfide <=> L-Homocysteine + Succinate (R01288, EC 2.5.1.48). Catalysed by cystathionine gamma-synthase: OCT59_018399.
- beta-D-Glucose <=> beta-D-Glucose 6-phosphate. ATP + beta-D-Glucose <=> ADP + beta-D-Glucose 6-phosphate (R01600, EC 2.7.1.1). Catalysed by hexokinase: OCT59_028286.
- alpha-D-Glucose <=> alpha-D-Glucose 6-phosphate. ATP + alpha-D-Glucose <=> ADP + alpha-D-Glucose 6-phosphate (R01786, EC 2.7.1.1). Catalysed by hexokinase: OCT59_028286.
- D-Glucuronate <=> D-Glucuronate 1-phosphate. ATP + D-Glucuronate <=> ADP + D-Glucuronate 1-phosphate (R01476, EC 2.7.1.43). Catalysed by glucuronokinase: OCT59_007252.
- O-Phospho-L-homoserine <=> L-Threonine. O-Phospho-L-homoserine + H2O <=> L-Threonine + Orthophosphate (R01466, EC 4.2.3.1). Catalysed by threonine synthase: OCT59_022738.

## Modules complete in this genome
- Assimilatory sulfate reduction, sulfate => H2S (M00176)
- Assimilatory nitrate reduction, nitrate => ammonia (M00531)
